One subsystem of ecModel_batch (SysBioChalmers/EnzymeConstrained_humanModels), a genome-scale metabolic model of Homo sapiens: 39 reactions and 19 genes.

1. (arm)
   ATP + mannose -> pmet_HMR_4490  (cytosol)
   Genes: HKDC1 or HK1 or HK2

2. (No1)
   4.4587e-06 prot_Q2TB90 [extracellular] + pmet_HMR_4490 [cytosol] -> ADP [cytosol] + H+ [cytosol] + mannose-6-phosphate [cytosol]
   Genes: HKDC1

3. (arm)
   mannose-6-phosphate -> pmet_HMR_4385  (cytosol)
   Genes: POLR3H or PMM1 or ENSG00000140650

4. (No1)
   pmet_HMR_4385 [cytosol] + 6.3131e-05 prot_Q9Y535 [extracellular] -> mannose-1-phosphate [cytosol]
   Genes: POLR3H

5. (arm)
   GDP + H+ + mannose-1-phosphate -> pmet_HMR_4386  (cytosol)
   Genes: GMPPA or RNF123 or GMPPB

6. (No1)
   pmet_HMR_4386 [cytosol] + 1.418e-06 prot_Q96IJ6 [extracellular] -> GDP-mannose [cytosol] + Pi [cytosol]
   Genes: GMPPA

7. (No1)
   GDP-mannose [cytosol] + 0.00034722 prot_O60547 [extracellular] -> GDP-4-dehydro-6-deoxy-D-mannose [cytosol] + H2O [cytosol]
   Genes: GMDS

8. (No1)
   GDP-4-dehydro-6-deoxy-D-mannose [cytosol] + H+ [cytosol] + NADH [cytosol] + 0.00037037 prot_Q13630 [extracellular] -> GDP-L-fucose [cytosol] + NAD+ [cytosol]
   Genes: GFUS

9. (No1)
   GDP-L-fucose [cytosol] + PPi [cytosol] + 7.716e-05 prot_O14772 [extracellular] -> GTP [cytosol] + H+ [cytosol] + L-fucose-1-phosphate [cytosol]
   Genes: FPGT

10. (reversible) (No1)
   GTP [cytosol] + H+ [cytosol] + L-fucose-1-phosphate [cytosol] + 0.00011111 prot_O14772 [extracellular] -> GDP-L-fucose [cytosol] + PPi [cytosol]
   Genes: FPGT

11. (reversible) (No1)
   ADP [cytosol] + H+ [cytosol] + L-fucose-1-phosphate [cytosol] + 0.00073099 prot_Q8N0W3 [extracellular] -> 6-deoxy-L-galactose [cytosol] + ATP [cytosol]
   Genes: FCSK

12. (No1)
   6-deoxy-L-galactose [cytosol] + ATP [cytosol] + 0.00073099 prot_Q8N0W3 [extracellular] -> ADP [cytosol] + H+ [cytosol] + L-fucose-1-phosphate [cytosol]
   Genes: FCSK

13. (No1)
   GDP-4-dehydro-6-deoxy-D-mannose [cytosol] + H+ [cytosol] + NADPH [cytosol] + 0.00037037 prot_Q13630 [extracellular] -> GDP-L-fucose [cytosol] + NADP+ [cytosol]
   Genes: GFUS

14. (No2)
   pmet_HMR_4386 [cytosol] + 2.4155e-07 prot_Q5XPI4 [extracellular] -> GDP-mannose [cytosol] + Pi [cytosol]
   Genes: RNF123

15. (No3)
   pmet_HMR_4386 [cytosol] + 1.418e-06 prot_Q9Y5P6 [extracellular] -> GDP-mannose [cytosol] + Pi [cytosol]
   Genes: GMPPB

16. (arm)
   GTP + H+ + mannose-1-phosphate -> pmet_HMR_4387  (cytosol)
   Genes: GMPPA or GMPPB

17. (No1)
   1.418e-06 prot_Q96IJ6 [extracellular] + pmet_HMR_4387 [cytosol] -> GDP-mannose [cytosol] + PPi [cytosol]
   Genes: GMPPA

18. (No2)
   1.418e-06 prot_Q9Y5P6 [extracellular] + pmet_HMR_4387 [cytosol] -> GDP-mannose [cytosol] + PPi [cytosol]
   Genes: GMPPB

19. (No2)
   pmet_HMR_4385 [cytosol] + 6.3131e-05 prot_Q92871 [extracellular] -> mannose-1-phosphate [cytosol]
   Genes: PMM1

20. (No3)
   pmet_HMR_4385 [cytosol] + 6.3131e-05 prot_O15305 [extracellular] -> mannose-1-phosphate [cytosol]
   Genes: ENSG00000140650

21. (reversible) (No1)
   mannose-6-phosphate [cytosol] + 9.2593e-05 prot_P34949 [extracellular] -> fructose-6-phosphate [cytosol]
   Genes: MPI

22. (arm)
   ATP + fructose-6-phosphate -> pmet_HMR_4297  (cytosol)
   Genes: PFKFB2 or PFKFB3

23. (No1)
   pmet_HMR_4297 [cytosol] + 0.0019841 prot_O60825 [extracellular] -> ADP [cytosol] + fructose-2,6-bisphosphate [cytosol] + H+ [cytosol]
   Genes: PFKFB2

24. (arm)
   fructose-2,6-bisphosphate + H2O -> pmet_HMR_4706  (cytosol)
   Genes: TIGAR or PFKFB2 or PFKFB3

25. (No1)
   pmet_HMR_4706 [cytosol] + 0.0027778 prot_Q9NQ88 [extracellular] -> fructose-6-phosphate [cytosol] + Pi [cytosol]
   Genes: TIGAR

26. (No1)
   fructose-6-phosphate [cytosol] + 9.2593e-05 prot_P34949 [extracellular] -> mannose-6-phosphate [cytosol]
   Genes: MPI

27. (No2)
   0.00062143 prot_O60825 [extracellular] + pmet_HMR_4706 [cytosol] -> fructose-6-phosphate [cytosol] + Pi [cytosol]
   Genes: PFKFB2

28. (No3)
   0.00062143 prot_Q16875 [extracellular] + pmet_HMR_4706 [cytosol] -> fructose-6-phosphate [cytosol] + Pi [cytosol]
   Genes: PFKFB3

29. (No2)
   pmet_HMR_4297 [cytosol] + 0.0019841 prot_Q16875 [extracellular] -> ADP [cytosol] + fructose-2,6-bisphosphate [cytosol] + H+ [cytosol]
   Genes: PFKFB3

30. (No2)
   4.4587e-06 prot_P19367 [extracellular] + pmet_HMR_4490 [cytosol] -> ADP [cytosol] + H+ [cytosol] + mannose-6-phosphate [cytosol]
   Genes: HK1

31. (No3)
   4.4587e-06 prot_P52789 [extracellular] + pmet_HMR_4490 [cytosol] -> ADP [cytosol] + H+ [cytosol] + mannose-6-phosphate [cytosol]
   Genes: HK2

32. (No1)
   D-glucitol [cytosol] + NAD+ [cytosol] + 0.00010288 prot_Q00796 [extracellular] -> fructose [cytosol] + H+ [cytosol] + NADH [cytosol]
   Genes: SORD

33. (arm)
   ATP + fructose -> pmet_HMR_4319  (cytosol)
   Genes: HKDC1 or HK1 or HK2

34. (No1)
   4.4587e-06 prot_Q2TB90 [extracellular] + pmet_HMR_4319 [cytosol] -> ADP [cytosol] + fructose-6-phosphate [cytosol] + H+ [cytosol]
   Genes: HKDC1

35. (No2)
   4.4587e-06 prot_P19367 [extracellular] + pmet_HMR_4319 [cytosol] -> ADP [cytosol] + fructose-6-phosphate [cytosol] + H+ [cytosol]
   Genes: HK1

36. (No3)
   4.4587e-06 prot_P52789 [extracellular] + pmet_HMR_4319 [cytosol] -> ADP [cytosol] + fructose-6-phosphate [cytosol] + H+ [cytosol]
   Genes: HK2

37. (reversible) (No1)
   fructose [cytosol] + H+ [cytosol] + NADH [cytosol] + 1.4111e-05 prot_Q00796 [extracellular] -> D-glucitol [cytosol] + NAD+ [cytosol]
   Genes: SORD

38. (No1)
   D-glucitol [cytosol] + NADP+ [cytosol] + 1.9425e-06 prot_P15121 [extracellular] -> glucose [cytosol] + H+ [cytosol] + NADPH [cytosol]
   Genes: AKR1B1

39. (reversible) (No1)
   glucose [cytosol] + H+ [cytosol] + NADPH [cytosol] + 1.9425e-06 prot_P15121 [extracellular] -> D-glucitol [cytosol] + NADP+ [cytosol]
   Genes: AKR1B1

Genes: PFKFB2, PFKFB3, SORD, AKR1B1, HKDC1, HK1, HK2, MPI, POLR3H, PMM1, ENSG00000140650, GMPPA, RNF123, GMPPB, GMDS, GFUS, FPGT, FCSK, TIGAR

Subsystem: Fructose and mannose metabolism